A KEGG organism pathway
Organism: Staphylococcus aureus subsp. aureus FDAARGOS_5 (Prokaryotes > Bacteria > Bacilli > Staphylococcus)
The steps and any description are KEGG's general ones. This genome's genes are matched to them by orthology.

[Reactions]
  Phenylpyruvate <=> L-Phenylalanine. L-Phenylalanine + 2-Oxoglutarate <=> Phenylpyruvate + L-Glutamate (R00694, EC 2.6.1.9). Catalysed by histidinol-phosphate aminotransferase: hisC (X998_0772), X998_2661.
  D-Phenylalanine <=> Phenylpyruvate. D-Phenylalanine + 2-Oxoglutarate <=> Phenylpyruvate + D-Glutamate (R01582, EC 2.6.1.21). Catalysed by D-alanine transaminase: dat (X998_1765).

Name of this pathway: Phenylalanine metabolism - Staphylococcus aureus subsp. aureus FDAARGOS_5
KEGG pathway sauf00360
Class: Metabolism > Amino acid metabolism
